One subsystem of GCF_964252475.1 (pascalaldo/bigg_models_data), a genome-scale metabolic model of an organism or community that the file does not name: 12 reactions and 20 genes.
The model file names no subsystems; reactions are grouped by the subsystem or pathway that their identifiers have in BiGG, VMH, KEGG or MetaCyc, so a group may be only a fragment of its pathway.

1. L-arginine transport via ABC system, EC 3.6.3.21
   L-Arginine [extracellular space] + ATP [cytosol] + H2O [cytosol] → ADP [cytosol] + L-Arginine [cytosol] + H+ [cytosol] + Phosphate [cytosol]
   Genes: CLOINNGCF_964252475_07025 or CLOINNGCF_964252475_07030 or CLOINNGCF_964252475_17260 or (CLOINNGCF_964252475_10140 and CLOINNGCF_964252475_10145 and CLOINNGCF_964252475_10150)

2. L-asparagine transport via ABC system
   L-Asparagine [extracellular space] + ATP [cytosol] + H2O [cytosol] → ADP [cytosol] + L-Asparagine [cytosol] + H+ [cytosol] + Phosphate [cytosol]
   Genes: CLOINNGCF_964252475_07025 or CLOINNGCF_964252475_07030 or CLOINNGCF_964252475_17260

3. Glycine transport via ABC system
   ATP [cytosol] + Glycine [extracellular space] + H2O [cytosol] → ADP [cytosol] + Glycine [cytosol] + H+ [cytosol] + Phosphate [cytosol]
   Genes: CLOINNGCF_964252475_07025 or CLOINNGCF_964252475_07030 or CLOINNGCF_964252475_17260

4. L-lysine transport via ABC system, EC 3.6.3.21
   ATP [cytosol] + H2O [cytosol] + L-Lysine [extracellular space] → ADP [cytosol] + H+ [cytosol] + L-Lysine [cytosol] + Phosphate [cytosol]
   Genes: CLOINNGCF_964252475_07025 or CLOINNGCF_964252475_07030 or CLOINNGCF_964252475_17260

5. NAabc
   ATP [cytosol] + H2O [cytosol] + Sodium [extracellular space] → ADP [cytosol] + H+ [cytosol] + Sodium [cytosol] + Phosphate [cytosol]
   Genes: CLOINNGCF_964252475_11810 or CLOINNGCF_964252475_19090

6. NO3abc
   ATP [cytosol] + H2O [cytosol] + Nitrate [extracellular space] → ADP [cytosol] + H+ [cytosol] + Nitrate [cytosol] + Phosphate [cytosol]
   Genes: CLOINNGCF_964252475_10310 or CLOINNGCF_964252475_20620 or (CLOINNGCF_964252475_08055 and CLOINNGCF_964252475_08060 and CLOINNGCF_964252475_08065)

7. PHEabc
   ATP [cytosol] + H2O [cytosol] + L-Phenylalanine [extracellular space] → ADP [cytosol] + H+ [cytosol] + L-Phenylalanine [cytosol] + Phosphate [cytosol]
   Genes: CLOINNGCF_964252475_07025 or CLOINNGCF_964252475_07030 or CLOINNGCF_964252475_17260

8. PPATabc
   ATP [cytosol] + H2O [cytosol] + Phosphonate [extracellular space] → ADP [cytosol] + H+ [cytosol] + Phosphate [cytosol] + Phosphonate [cytosol]
   Genes: CLOINNGCF_964252475_06320 or CLOINNGCF_964252475_06335

9. L-serine transport via ABC system
   ATP [cytosol] + H2O [cytosol] + L-Serine [extracellular space] → ADP [cytosol] + H+ [cytosol] + Phosphate [cytosol] + L-Serine [cytosol]
   Genes: CLOINNGCF_964252475_07025 or CLOINNGCF_964252475_07030 or CLOINNGCF_964252475_17260

10. L-threonine transport via ABC system
   ATP [cytosol] + H2O [cytosol] + L-Threonine [extracellular space] → ADP [cytosol] + H+ [cytosol] + Phosphate [cytosol] + L-Threonine [cytosol]
   Genes: CLOINNGCF_964252475_07025 or CLOINNGCF_964252475_07030 or CLOINNGCF_964252475_17260 or (CLOINNGCF_964252475_14750 and CLOINNGCF_964252475_14755 and CLOINNGCF_964252475_14760 and CLOINNGCF_964252475_14765 and CLOINNGCF_964252475_14770)

11. TRPabc
   ATP [cytosol] + H2O [cytosol] + L-Tryptophan [extracellular space] → ADP [cytosol] + H+ [cytosol] + Phosphate [cytosol] + L-Tryptophan [cytosol]
   Genes: CLOINNGCF_964252475_07025 or CLOINNGCF_964252475_07030 or CLOINNGCF_964252475_17260

12. TYRabc
   ATP [cytosol] + H2O [cytosol] + L-Tyrosine [extracellular space] → ADP [cytosol] + H+ [cytosol] + Phosphate [cytosol] + L-Tyrosine [cytosol]
   Genes: CLOINNGCF_964252475_07025 or CLOINNGCF_964252475_07030 or CLOINNGCF_964252475_17260

Subsystem: ATP-driven transport